P1_G3 (Mvgnu/glyclact): Cofactor and Prosthetic Group Biosynthesis
Organism: an organism or community that the file does not name
154 reactions and 168 genes.
The model file names no subsystems; reactions are grouped by the subsystem or pathway that their identifiers have in BiGG, VMH, KEGG or MetaCyc, so a group may be only a fragment of its pathway.

1. 4-amino-4-deoxychorismate synthase (ADCS), EC 2.6.1.85
   Chorismate + L-Glutamine → 4-amino-4-deoxychorismate + L-Glutamate  (cytosol)
   Genes: IHANNKHC_00566 and IHANNKHC_01933
   Rhea 11672, 11673; KEGG R01716; MetaNetX MNXR95440

2. 4-aminobenzoate synthase (ADCL), EC 4.1.3.38
   4-amino-4-deoxychorismate → 4-Aminobenzoate + H+ + Pyruvate  (cytosol)
   Genes: IHANNKHC_02781 or IHANNKHC_04334
   Rhea 16201, 16202; KEGG R05553; MetaNetX MNXR95436

3. Dihydropteroate synthase (DHPS2), EC 2.5.1.15
   4-Aminobenzoate + 6-hydroxymethyl-dihydropterin pyrophosphate → Dihydropteroate + Diphosphate  (cytosol)
   Genes: IHANNKHC_02149
   Rhea 19949, 19950; KEGG R03067; MetaNetX MNXR140085

4. Dihydrofolate synthase (DHFS), EC 6.3.2.12, 6.3.2.17
   ATP + Dihydropteroate + L-Glutamate → ADP + 7,8-Dihydrofolate + H+ + Phosphate  (cytosol)
   Genes: IHANNKHC_02230
   Rhea 23584, 23585; KEGG R02237; MetaNetX MNXR140043

5. Dihydrofolate reductase (DHFR), EC 1.5.1.3
   7,8-Dihydrofolate + H+ + NADPH ⇌ NADP+ + 5,6,7,8-Tetrahydrofolate  (cytosol)
   Genes: IHANNKHC_00755 or IHANNKHC_01158
   Rhea 15009, 15010; KEGG R00939; MetaNetX MNXR97401

6. 1-deoxy-D-xylulose 5-phosphate synthase (DXPS), EC 2.2.1.7
   Glyceraldehyde 3-phosphate + H+ + Pyruvate → CO2 + 1-deoxy-D-xylulose 5-phosphate  (cytosol)
   Genes: IHANNKHC_00378
   Rhea 12605, 12606; KEGG R05636; MetaNetX MNXR97831

7. 1-deoxy-D-xylulose reductoisomerase (DXPRIi), EC 1.1.1.267
   1-deoxy-D-xylulose 5-phosphate + H+ + NADPH → 2-C-methyl-D-erythritol 4-phosphate + NADP+  (cytosol)
   Genes: IHANNKHC_01017
   Rhea 13717, 13718; KEGG R05688; MetaNetX MNXR97830

8. 2-C-methyl-D-erythritol 4-phosphate cytidylyltransferase (MEPCT), EC 2.7.7.60
   2-C-methyl-D-erythritol 4-phosphate + CTP + H+ → 4-(cytidine 5'-diphospho)-2-C-methyl-D-erythritol + Diphosphate  (cytosol)
   Genes: IHANNKHC_03720
   Rhea 13429, 13430; KEGG R05633; MetaNetX MNXR96807

9. 4-(cytidine 5'-diphospho)-2-C-methyl-D-erythritol kinase (CDPMEK), EC 2.7.1.148
   4-(cytidine 5'-diphospho)-2-C-methyl-D-erythritol + ATP → 2-phospho-4-(cytidine 5'-diphospho)-2-C-methyl-D-erythritol + ADP + H+  (cytosol)
   Genes: IHANNKHC_01626
   Rhea 18437, 18438; KEGG R05634; MetaNetX MNXR96558

10. 2-C-methyl-D-erythritol 2,4-cyclodiphosphate synthase (MECDPS), EC 4.6.1.12
   2-phospho-4-(cytidine 5'-diphospho)-2-C-methyl-D-erythritol → 2-C-methyl-D-erythritol 2,4-cyclodiphosphate + CMP  (cytosol)
   Genes: IHANNKHC_03719
   Rhea 23864, 23865; KEGG R05637; MetaNetX MNXR101424

11. 2C-methyl-D-erythritol 2,4 cyclodiphosphate dehydratase (MECDPDH2)
   2-C-methyl-D-erythritol 2,4-cyclodiphosphate + NADH → 1-hydroxy-2-methyl-2-(E)-butenyl 4-diphosphate + H2O + NAD+  (cytosol)
   Genes: IHANNKHC_01862
   MetaNetX MNXR101448

12. 1-hydroxy-2-methyl-2-(E)-butenyl 4-diphosphate reductase (dmpp) (DMPPS), EC 1.17.1.2
   1-hydroxy-2-methyl-2-(E)-butenyl 4-diphosphate + H+ + NADH → Dimethylallyl diphosphate + H2O + NAD+  (cytosol)
   Genes: IHANNKHC_01175 or IHANNKHC_02686
   MetaNetX MNXR97524

13. Dimethylallyltranstransferase (DMATT), EC 2.5.1.1
   Dimethylallyl diphosphate + Isopentenyl diphosphate → Geranyl diphosphate + Diphosphate  (cytosol)
   Genes: IHANNKHC_00379
   Rhea 22408, 22409; KEGG R01658; MetaNetX MNXR97512

14. Geranyltranstransferase (GRTT), EC 2.5.1.10
   Geranyl diphosphate + Isopentenyl diphosphate → Farnesyl diphosphate + Diphosphate  (cytosol)
   Genes: IHANNKHC_00379
   Rhea 19361, 19362; KEGG R02003; MetaNetX MNXR99634

15. Heme O synthase (HEMEOS), EC 2.5.1.-
   Farnesyl diphosphate + H2O + Protoheme → Heme O C49H56FeN4O5 + Diphosphate  (cytosol)
   Genes: IHANNKHC_00386
   Rhea 28070, 28071; KEGG R07411; MetaNetX MNXR100596

16. Octaprenyl pyrophosphate synthase (OCTDPS), EC 2.5.1.90
   Farnesyl diphosphate + 5 Isopentenyl diphosphate → All-trans-Octaprenyl diphosphate + 5 Diphosphate  (cytosol)
   Genes: IHANNKHC_02135
   Rhea 27798, 27799; KEGG R09248; MetaNetX MNXR102153

17. 1,4-dihydroxy-2-naphthoate octaprenyltransferase (DHNAOT4), EC 2.5.1.74
   1,4-Dihydroxy-2-naphthoate + H+ + All-trans-Octaprenyl diphosphate → 2-Demethylmenaquinol 8 + CO2 + Diphosphate  (cytosol)
   Genes: IHANNKHC_02454
   Rhea 30099, 30100; MetaNetX MNXR97408

18. S-adenosylmethione:2-demthylmenaquinole methyltransferase (menaquinone 8) (AMMQLT8), EC 2.1.1.163
   2-Demethylmenaquinol 8 + S-Adenosyl-L-methionine → S-Adenosyl-L-homocysteine + H+ + Menaquinol 8  (cytosol)
   Genes: IHANNKHC_04231
   Rhea 30063, 30064; MetaNetX MNXR95819

19. Hydroxybenzoate octaprenyltransferase (HBZOPT), EC 2.5.1.39
   4-Hydroxybenzoate + All-trans-Octaprenyl diphosphate → 3-Octaprenyl-4-hydroxybenzoate + Diphosphate  (cytosol)
   Genes: IHANNKHC_04333
   Rhea 27782, 27783; KEGG R05615; MetaNetX MNXR100566

20. Octaprenyl-hydroxybenzoate decarboxylase (OPHBDC), EC 4.1.1.98
   3-Octaprenyl-4-hydroxybenzoate + H+ → 2-Octaprenylphenol + CO2  (cytosol)
   Genes: IHANNKHC_02234 or IHANNKHC_04223 or (IHANNKHC_02234 and IHANNKHC_04223)
   Rhea 27778, 27779; KEGG R04986; MetaNetX MNXR102201

21. 2-Octaprenylphenol hydroxylase (OPHHX)
   2-Octaprenylphenol + 0.5 O2 → 2-Octaprenyl-6-hydroxyphenol  (cytosol)
   Genes: IHANNKHC_04229
   MetaNetX MNXR102203

22. 2-Octaprenylphenol hydroxylase (NADPH) (OPHHXy)
   2-Octaprenylphenol + H+ + NADPH + O2 → 2-Octaprenyl-6-hydroxyphenol + H2O + NADP+  (cytosol)
   Genes: IHANNKHC_00837

23. Undecaprenyl diphosphate synthase (UDCPDPS), EC 2.5.1.31
   Farnesyl diphosphate + 8 Isopentenyl diphosphate + H+ → 8 Diphosphate + Undecaprenyl diphosphate  (cytosol)
   Genes: IHANNKHC_01016
   MetaNetX MNXR105043

24. Isopentenyl-diphosphate D-isomerase (IPDDI), EC 5.3.3.2
   Isopentenyl diphosphate ⇌ Dimethylallyl diphosphate  (cytosol)
   Genes: IHANNKHC_02241 or IHANNKHC_04178
   Rhea 23284, 23285; KEGG R01123; MetaNetX MNXR100796

25. 1-hydroxy-2-methyl-2-(E)-butenyl 4-diphosphate reductase (ipdp) (IPDPS), EC 1.17.1.2
   1-hydroxy-2-methyl-2-(E)-butenyl 4-diphosphate + H+ + NADH → H2O + Isopentenyl diphosphate + NAD+  (cytosol)
   Genes: IHANNKHC_01175 or IHANNKHC_02686
   MetaNetX MNXR100874

26. Pyridoxine 5'-phosphate synthase (PDX5PS)
   1-deoxy-D-xylulose 5-phosphate + NAD+ + O-Phospho-4-hydroxy-L-threonine → CO2 + 2 H2O + H+ + NADH + Pyridoxine 5'-phosphate + Phosphate  (cytosol)
   Genes: IHANNKHC_01064 or IHANNKHC_01154 or (IHANNKHC_01154 and IHANNKHC_02940)
   MetaNetX MNXR102439

27. Pyridoxine 5'-phosphate oxidase (PDX5POi), EC 1.4.3.5
   O2 + Pyridoxine 5'-phosphate → Hydrogen peroxide + Pyridoxal 5'-phosphate  (cytosol)
   Genes: IHANNKHC_04624
   Rhea 15149, 15150; KEGG R00278; MetaNetX MNXR102438

28. D-alanine transaminase (ALATA_D2)
   D-Alanine + Pyridoxal 5'-phosphate → Pyridoxamine 5'-phosphate + Pyruvate  (cytosol)
   Genes: IHANNKHC_01880 or IHANNKHC_02662 or (IHANNKHC_01880 and IHANNKHC_02662)
   Rhea 28562, 28563; KEGG R01147; MetaNetX MNXR95697

29. Pyridoxamine 5'-phosphate oxidase (PYAM5PO), EC 1.4.3.5
   H2O + O2 + Pyridoxamine 5'-phosphate → Hydrogen peroxide + Ammonium + Pyridoxal 5'-phosphate  (cytosol)
   Genes: IHANNKHC_04624
   Rhea 15817, 15818; KEGG R00277; MetaNetX MNXR103355

30. Alanine transaminase (ALATA_L2)
   L-Alanine + Pyridoxal 5'-phosphate → Pyridoxamine 5'-phosphate + Pyruvate  (cytosol)
   Genes: IHANNKHC_01880 or IHANNKHC_02662 or (IHANNKHC_01880 and IHANNKHC_02662)
   Rhea 30023, 30024; MetaNetX MNXR95699

31. Pyridoxal 5-phosphate phosphatase (PYDXPP), EC 3.1.3.74
   H2O + Pyridoxal 5'-phosphate → Phosphate + Pyridoxal  (cytosol)
   Genes: IHANNKHC_00407 or IHANNKHC_03806 or IHANNKHC_04242 or IHANNKHC_04286
   Rhea 20533, 20534; KEGG R00173; MetaNetX MNXR103368

32. Pyridoxal kinase (PYDXK), EC 2.7.1.35
   ATP + Pyridoxal → ADP + H+ + Pyridoxal 5'-phosphate  (cytosol)
   Genes: IHANNKHC_04626
   Rhea 10224, 10225; KEGG R00174; MetaNetX MNXR103361

33. Pyridoxine 5-phosphate phosphatase (PDXPP), EC 3.1.3.74
   H2O + Pyridoxine 5'-phosphate → Phosphate + Pyridoxine  (cytosol)
   Genes: IHANNKHC_04286
   Rhea 25112, 25113; KEGG R01911; MetaNetX MNXR102440

34. Pyridoxine kinase (PYDXNK), EC 2.7.1.35
   ATP + Pyridoxine → ADP + H+ + Pyridoxine 5'-phosphate  (cytosol)
   Genes: IHANNKHC_04626
   Rhea 25108, 25109; KEGG R01909; MetaNetX MNXR103362

35. Thiazole phosphate synthesis (THZPSN)
   ATP + L-Cysteine + 1-deoxy-D-xylulose 5-phosphate + L-Tyrosine → 4-Hydroxy-benzyl alcohol + 4-Methyl-5-(2-phosphoethyl)-thiazole + L-Alanine + AMP + CO2 + H2O + H+ + Diphosphate  (cytosol)
   Genes: IHANNKHC_00375 or IHANNKHC_03764 or IHANNKHC_03857 or IHANNKHC_03858 or (IHANNKHC_00381 and IHANNKHC_01872 and IHANNKHC_03856) or (IHANNKHC_00381 and IHANNKHC_00382 and IHANNKHC_03856 and IHANNKHC_03857) or (IHANNKHC_00381 and IHANNKHC_01872 and IHANNKHC_03856 and IHANNKHC_03857)
   MetaNetX MNXR104858

36. Thiamine-phosphate diphosphorylase (TMPPP), EC 2.5.1.3
   2-Methyl-4-amino-5-hydroxymethylpyrimidine diphosphate + 4-Methyl-5-(2-phosphoethyl)-thiazole + H+ → Diphosphate + Thiamin monophosphate  (cytosol)
   Genes: IHANNKHC_04674
   Rhea 22328, 22329; KEGG R03223; MetaNetX MNXR104908

37. Thiamine-phosphate kinase (TMPK), EC 2.7.4.16
   ATP + Thiamin monophosphate → ADP + Thiamine diphosphate  (cytosol)
   Genes: IHANNKHC_00375 or IHANNKHC_00381
   Rhea 15913, 15914; KEGG R00617; MetaNetX MNXR104907

38. 2-oxoglutarate decarboxylase (OXGDC2), EC 4.1.1.71
   2-Oxoglutarate + H+ + Thiamine diphosphate → CO2 + Succinate semialdehyde-thiamin diphosphate anion  (cytosol)
   Genes: IHANNKHC_02269
   MetaNetX MNXR102244

39. 2-succinyl-6-hydroxy-2,4-cyclohexadiene 1-carboxylate synthase (SHCHCS2)
   Isochorismate + Succinate semialdehyde-thiamin diphosphate anion → 2-Succinyl-6-hydroxy-2,4-cyclohexadiene-1-carboxylate + Pyruvate + Thiamine diphosphate  (cytosol)
   Genes: IHANNKHC_02269
   MetaNetX MNXR134497

40. O-succinylbenzoate-CoA synthase (SUCBZS), EC 4.2.1.113
   2-Succinyl-6-hydroxy-2,4-cyclohexadiene-1-carboxylate → H2O + O-Succinylbenzoate  (cytosol)
   Genes: IHANNKHC_02272
   Rhea 10196, 10197; KEGG R04031; MetaNetX MNXR108605

41. O-succinylbenzoate-CoA ligase (SUCBZL), EC 6.2.1.26
   ATP + CoA + O-Succinylbenzoate → AMP + Diphosphate + O-Succinylbenzoyl-CoA  (cytosol)
   Genes: IHANNKHC_02273
   Rhea 17009, 17010; KEGG R04030; MetaNetX MNXR104612

42. 1,4-dihydroxy-2-napthoyl-CoA synthase (DHNCOAS)
   H+ + O-Succinylbenzoyl-CoA → 1,4-dihydroxy-2-napthoyl-CoA + H2O  (cytosol)
   Genes: IHANNKHC_02271
   MetaNetX MNXR97412

43. 1,4-dihydroxy-2-napthoyl-CoA thioesterase (DHNCOAT)
   1,4-dihydroxy-2-napthoyl-CoA + H2O → CoA + 1,4-Dihydroxy-2-naphthoate + H+  (cytosol)
   Genes: IHANNKHC_03842 or IHANNKHC_04395
   MetaNetX MNXR97413

44. Naphthoate synthase (NPHS), EC 4.1.3.36
   O-Succinylbenzoyl-CoA → CoA + 1,4-Dihydroxy-2-naphthoate  (cytosol)
   Genes: IHANNKHC_02271
   Rhea 15525, 15526; KEGG R04150; MetaNetX MNXR102012

45. Thiamin pyrophosphatase (TDP), EC 3.6.1.-, 3.6.1.15
   H2O + Thiamine diphosphate → H+ + Phosphate + Thiamin monophosphate  (cytosol)
   Genes: IHANNKHC_02815
   Rhea 27998, 27999; KEGG R00615; MetaNetX MNXR104756

46. 8-amino-7-oxononanoate synthase (AOXSr), EC 2.3.1.47
   L-Alanine + H+ + Pimeloyl-CoA ⇌ 8-Amino-7-oxononanoate + CO2 + CoA  (cytosol)
   Genes: IHANNKHC_04292
   Rhea 20712, 20713; KEGG R03210; MetaNetX MNXR95854

47. Adenosylmethionine-8-amino-7-oxononanoate transaminase (AMAOTr), EC 2.6.1.62
   8-Amino-7-oxononanoate + S-Adenosyl-L-methionine ⇌ S-Adenosyl-4-methylthio-2-oxobutanoate + 7,8-Diaminononanoate  (cytosol)
   Genes: IHANNKHC_04290
   Rhea 16861, 16862; KEGG R03231; MetaNetX MNXR95806

48. Dethiobiotin synthase (DBTS), EC 6.3.3.3
   ATP + CO2 + 7,8-Diaminononanoate → ADP + Dethiobiotin + 3 H+ + Phosphate  (cytosol)
   Genes: IHANNKHC_04294 or IHANNKHC_04479
   Rhea 15805, 15806; KEGG R03182; MetaNetX MNXR97180

49. Biotin synthase (BTS4), EC 2.8.1.6
   S-Adenosyl-L-methionine + Dethiobiotin + Sulfur → Biotin + 5'-Deoxyadenosine + H+ + L-Methionine  (cytosol)
   Genes: IHANNKHC_04291
   MetaNetX MNXR138149

50. 5'-deoxyadenosine nuclosidase (5DOAN)
   5'-Deoxyadenosine + H2O → 5'-deoxyribose + Adenine  (cytosol)
   Genes: IHANNKHC_01029
   Rhea 29859, 29860; MetaNetX MNXR95069

51. Gamma-glutamylcysteine synthetase (GLUCYS), EC 6.3.2.2
   ATP + L-Cysteine + L-Glutamate → ADP + Gamma-L-Glutamyl-L-cysteine + H+ + Phosphate  (cytosol)
   Genes: IHANNKHC_04809
   Rhea 13285, 13286; KEGG R00894; MetaNetX MNXR100074

52. Glutathione synthetase (GTHS), EC 6.3.2.3
   ATP + Gamma-L-Glutamyl-L-cysteine + Glycine → ADP + Reduced glutathione + H+ + Phosphate  (cytosol)
   Genes: IHANNKHC_00864
   Rhea 13557, 13558; KEGG R00497; MetaNetX MNXR100450

53. Formaldehyde glutathione ligase (spontaneous) (FALGTHLs), EC 4.4.1.22
   Formaldehyde + Reduced glutathione ⇌ Hydroxymethylglutathione  (cytosol)
   Genes: none (spontaneous)
   Rhea 22488, 22489; KEGG R06982; MetaNetX MNXR99239

54. Formaldehyde dehydrogenase (FALDH2), EC 1.1.1.284
   Hydroxymethylglutathione + NAD+ ⇌ S-Formylglutathione + H+ + NADH  (cytosol)
   Genes: IHANNKHC_04149
   Rhea 19985, 19986; KEGG R06983; MetaNetX MNXR99237

55. S-Formylglutathione hydralase (SFGTHi), EC 3.1.2.12
   S-Formylglutathione + H2O → Formate + Reduced glutathione + H+  (cytosol)
   Genes: IHANNKHC_04148
   Rhea 14961, 14962; KEGG R00527; MetaNetX MNXR104357

56. Glutathione oxidoreductase (GTHOr), EC 1.8.1.7
   Oxidized glutathione + H+ + NADPH ⇌ 2 Reduced glutathione + NADP+  (cytosol)
   Genes: IHANNKHC_00698 or IHANNKHC_04963
   Rhea 11740, 11741; KEGG R00115; MetaNetX MNXR100098

57. Glutamyl-tRNA synthetase (GLUTRS), EC 6.1.1.17, 6.1.1.24
   ATP + L-Glutamate + TRNA (Glu) → AMP + L-Glutamyl-tRNA(Glu) + Diphosphate  (cytosol)
   Genes: IHANNKHC_01044 or IHANNKHC_04961
   KEGG R05578; MetaNetX MNXR100295

58. Glutamyl-tRNA reductase (GLUTRR), EC 1.2.1.70
   L-Glutamyl-tRNA(Glu) + H+ + NADPH → L-Glutamate 1-semialdehyde + NADP+ + TRNA (Glu)  (cytosol)
   Genes: IHANNKHC_01624
   KEGG R04109; MetaNetX MNXR100294

59. Glutamate-1-semialdehyde aminotransferase (G1SAT), EC 5.4.3.8
   L-Glutamate 1-semialdehyde ⇌ 5-Amino-4-oxopentanoate  (cytosol)
   Genes: IHANNKHC_01033
   Rhea 14265, 14266; KEGG R02272; MetaNetX MNXR99850

60. Porphobilinogen synthase (PPBNGS), EC 4.2.1.24
   2 5-Amino-4-oxopentanoate → 2 H2O + H+ + Porphobilinogen  (cytosol)
   Genes: IHANNKHC_02004
   Rhea 24064, 24065; KEGG R00036; MetaNetX MNXR103095

61. Hydroxymethylbilane synthase (HMBS), EC 2.5.1.61, 4.3.1.8
   H2O + 4 Porphobilinogen → Hydroxymethylbilane + 4 Ammonium  (cytosol)
   Genes: IHANNKHC_04264
   Rhea 13185, 13186; KEGG R00084; MetaNetX MNXR100658

62. Uroporphyrinogen-III synthase (UPP3S), EC 4.2.1.75
   Hydroxymethylbilane → H2O + Uroporphyrinogen III  (cytosol)
   Genes: IHANNKHC_04265
   Rhea 18965, 18966; KEGG R03165; MetaNetX MNXR105139

63. Uroporphyrinogen methyltransferase (UPP3MT), EC 2.1.1.107
   2 S-Adenosyl-L-methionine + Uroporphyrinogen III → 2 S-Adenosyl-L-homocysteine + Dihydrosirohydrochlorin + H+  (cytosol)
   Genes: IHANNKHC_00571 or IHANNKHC_03679 or IHANNKHC_03726 or IHANNKHC_04266
   Rhea 32459, 32460; KEGG R03194; MetaNetX MNXR105137

64. Sirohydrochlorin dehydrogenase (NAD) (SHCHD2), EC 1.3.1.76
   Dihydrosirohydrochlorin + NAD+ → H+ + NADH + Sirohydrochlorin  (cytosol)
   Genes: IHANNKHC_00571 or IHANNKHC_03726
   Rhea 15613, 15614; KEGG R03947; MetaNetX MNXR104373

65. Sirohydrochlorin ferrochelatase (SHCHF), EC 4.99.1.4
   Fe2+ + Sirohydrochlorin → 3 H+ + Siroheme  (cytosol)
   Genes: IHANNKHC_00571 or IHANNKHC_03679 or IHANNKHC_03726
   Rhea 24360, 24361; KEGG R02864; MetaNetX MNXR104375

66. Uroporphyrinogen decarboxylase (uroporphyrinogen III) (UPPDC1), EC 4.1.1.37
   4 H+ + Uroporphyrinogen III → 4 CO2 + Coproporphyrinogen III  (cytosol)
   Genes: IHANNKHC_04668
   Rhea 19865, 19866; KEGG R03197; MetaNetX MNXR105140

67. Coproporphyrinogen oxidase (O2 required) (CPPPGO), EC 1.3.3.3
   Coproporphyrinogen III + 2 H+ + O2 → 2 CO2 + 2 H2O + Protoporphyrinogen IX  (cytosol)
   Genes: IHANNKHC_01777
   Rhea 18257, 18258; KEGG R03220; MetaNetX MNXR96880

68. Protoporphyrinogen oxidase (aerobic) (PPPGO), EC 1.3.3.4
   1.5 O2 + Protoporphyrinogen IX → 3 H2O + Protoporphyrin  (cytosol)
   Genes: IHANNKHC_01622 or IHANNKHC_03970 or IHANNKHC_04216 or IHANNKHC_04267
   MetaNetX MNXR103128

69. Ferrochelatase (FCLT), EC 4.99.1.1
   Fe2+ + Protoporphyrin → 2 H+ + Protoheme  (cytosol)
   Genes: IHANNKHC_00444 or IHANNKHC_01772 or IHANNKHC_02032
   Rhea 22584, 22585; KEGG R00310; MetaNetX MNXR99471

70. Protoporphyrinogen oxidase (anaerobic) (PPPGO3), EC 1.3.3.4
   3 Fumarate + Protoporphyrinogen IX → Protoporphyrin + 3 Succinate  (cytosol)
   Genes: IHANNKHC_04216
   MetaNetX MNXR103130

71. Oxygen Independent coproporphyrinogen-III oxidase (CPPPGO2), EC 1.3.98.3, 1.3.99.22
   2 S-Adenosyl-L-methionine + Coproporphyrinogen III → 2 CO2 + 2 5'-Deoxyadenosine + 2 L-Methionine + Protoporphyrinogen IX  (cytosol)
   Genes: IHANNKHC_00871 or IHANNKHC_02362
   Rhea 15425, 15426; KEGG R06895; MetaNetX MNXR96881

72. GSEALD
   L-Glutamate 1-semialdehyde + H2O + NADP+ → L-Glutamate + 2 H+ + NADPH  (cytosol)

73. O-Phospho-4-hydroxy-L-threonine:2-oxoglutarate aminotransferase (OHPBAT), EC 2.6.1.52
   L-Glutamate + 2-Oxo-3-hydroxy-4-phosphobutanoate ⇌ 2-Oxoglutarate + O-Phospho-4-hydroxy-L-threonine  (cytosol)
   Genes: IHANNKHC_02683
   Rhea 16573, 16574; KEGG R05085; MetaNetX MNXR102169

74. 2-succinyl-5-enolpyruvyl-6-hydroxy-3-cyclohexene-1-carboxylate synthase (SEPHCHCS), EC 2.2.1.9
   2-Oxoglutarate + H+ + Isochorismate → 2-succinyl-5-enolpyruvyl-6-hydroxy-3-cyclohexene-1-carboxylate + CO2  (cytosol)
   Genes: IHANNKHC_02269
   Rhea 25593, 25594; KEGG R08165; MetaNetX MNXR104329

75. 2-succinyl-6-hydroxy-2,4-cyclohexadiene 1-carboxylate synthase (SHCHCS3), EC 4.2.99.20
   2-succinyl-5-enolpyruvyl-6-hydroxy-3-cyclohexene-1-carboxylate → 2-Succinyl-6-hydroxy-2,4-cyclohexadiene-1-carboxylate + Pyruvate  (cytosol)
   Genes: IHANNKHC_02270
   Rhea 25597, 25598; KEGG R08166; MetaNetX MNXR111742

76. 4-Hydroxy-L-threonine synthase (4HTHRS), EC 4.2.3.1
   H2O + O-Phospho-4-hydroxy-L-threonine → 4-Hydroxy-L-threonine + Phosphate  (cytosol)
   Genes: IHANNKHC_01190
   Rhea 30659, 30660; KEGG R05086; MetaNetX MNXR95024

77. 4-Hydroxy-L-threonine kinase (4HTHRK), EC 2.7.1
   4-Hydroxy-L-threonine + ATP → ADP + H+ + O-Phospho-4-hydroxy-L-threonine  (cytosol)
   Genes: IHANNKHC_01191
   Rhea 28787, 28788; MetaNetX MNXR95023

78. Adenosyl cobinamide kinase (ADOCBIK), EC 2.7.1.156
   Adenosyl cobinamide + ATP → Adenosyl cobinamide phosphate + ADP + H+  (cytosol)
   Genes: IHANNKHC_02790
   KEGG R05221; MetaNetX MNXR95465

79. S-adenosylmethione:2-demethylmenaquinone methyltransferase (AMMQT8_2)
   2-Demethylmenaquinone 8 + S-Adenosyl-L-methionine → S-Adenosyl-L-homocysteine + H+ + Menaquinone 8  (cytosol)
   Genes: IHANNKHC_04231 or IHANNKHC_04904
   MetaNetX MNXR95823

80. L-aspartate oxidase (ASPO4)
   L-Aspartate + Menaquinone 8 → H+ + Iminoaspartate + Menaquinol 8  (cytosol)
   Genes: IHANNKHC_02928
   Rhea 29191, 29192; MetaNetX MNXR96092

81. Quinolinate synthase (QULNS), EC 2.5.1.72
   Dihydroxyacetone phosphate + Iminoaspartate → 2 H2O + Phosphate + Quinolinate  (cytosol)
   Genes: IHANNKHC_04272
   Rhea 25888, 25889; KEGG R04292; MetaNetX MNXR103400

82. Nicotinate-nucleotide diphosphorylase (carboxylating) (NNDPR), EC 2.4.2.19
   2 H+ + 5-Phospho-alpha-D-ribose 1-diphosphate + Quinolinate → CO2 + Nicotinate D-ribonucleotide + Diphosphate  (cytosol)
   Genes: IHANNKHC_01102
   Rhea 12733, 12734; KEGG R03348; MetaNetX MNXR101980

83. 4-amino-2-methyl-5-phosphomethylpyrimidine synthetase (AMPMS2)
   5-amino-1-(5-phospho-D-ribosyl)imidazole + H2O + NAD+ → 4-Amino-2-methyl-5-phosphomethylpyrimidine + 2 Formate + 3 H+ + NADH  (cytosol)
   Genes: IHANNKHC_04673
   MetaNetX MNXR142626

84. Phosphomethylpyrimidine kinase (PMPK), EC 2.7.4.7
   4-Amino-2-methyl-5-phosphomethylpyrimidine + ATP → 2-Methyl-4-amino-5-hydroxymethylpyrimidine diphosphate + ADP  (cytosol)
   Genes: IHANNKHC_00247
   MetaNetX MNXR143305

85. 2-Methyl-4-amino-5-hydroxymethylpyrimidine diphosphatase (2MAHMP)
   2-Methyl-4-amino-5-hydroxymethylpyrimidine diphosphate + H2O → 4-Amino-2-methyl-5-phosphomethylpyrimidine + H+ + Phosphate  (cytosol)
   Genes: IHANNKHC_00407 or IHANNKHC_02815
   MetaNetX MNXR142616

86. Aspartate 1-decarboxylase (ASP1DC), EC 4.1.1.11, 4.1.1.15
   L-Aspartate + H+ → Beta-Alanine + CO2  (cytosol)
   Genes: IHANNKHC_01049 or IHANNKHC_01347
   Rhea 19497, 19498; KEGG R00489; MetaNetX MNXR96077

87. Pantothenate synthase (PANTS), EC 6.3.2.1
   Beta-Alanine + ATP + (R)-Pantoate → AMP + H+ + (R)-Pantothenate + Diphosphate  (cytosol)
   Genes: IHANNKHC_01048
   Rhea 10912, 10913; KEGG R02473; MetaNetX MNXR102345

88. Pantothenate kinase (PNTK), EC 2.7.1.33
   ATP + (R)-Pantothenate → D-4'-Phosphopantothenate + ADP + H+  (cytosol)
   Genes: IHANNKHC_04942
   Rhea 16373, 16374; KEGG R03018; MetaNetX MNXR103050

89. Phosphopantothenate-cysteine ligase (PPNCL2), EC 6.3.2.5
   D-4'-Phosphopantothenate + CTP + L-Cysteine → N-((R)-4-Phosphopantothenoyl)-L-cysteine + CMP + H+ + Diphosphate  (cytosol)
   Genes: IHANNKHC_02396
   Rhea 19397, 19398; KEGG R04231; MetaNetX MNXR103119

90. Phosphopantothenoylcysteine decarboxylase (PPCDC), EC 4.1.1.36
   N-((R)-4-Phosphopantothenoyl)-L-cysteine + H+ → CO2 + Pantetheine 4'-phosphate  (cytosol)
   Genes: IHANNKHC_02396
   Rhea 16793, 16794; KEGG R03269; MetaNetX MNXR103098

91. Pantetheine-phosphate adenylyltransferase (PTPATi), EC 2.7.7.3
   ATP + H+ + Pantetheine 4'-phosphate → Dephospho-CoA + Diphosphate  (cytosol)
   Genes: IHANNKHC_02401
   Rhea 19801, 19802; KEGG R03035; MetaNetX MNXR95892

92. Dephospho-CoA kinase (DPCOAK), EC 2.7.1.24
   ATP + Dephospho-CoA → ADP + CoA + H+  (cytosol)
   Genes: IHANNKHC_01108
   Rhea 18245, 18246; KEGG R00130; MetaNetX MNXR97762

93. L-aspartate oxidase (ASPO3)
   L-Aspartate + Ubiquinone-8 → H+ + Iminoaspartate + Ubiquinol-8  (cytosol)
   Genes: IHANNKHC_02928
   Rhea 28683, 28684; MetaNetX MNXR96091

94. L-aspartate oxidase (ASPO5), EC 1.5.99
   L-Aspartate + Fumarate → H+ + Iminoaspartate + Succinate  (cytosol)
   Genes: IHANNKHC_02928
   Rhea 30043, 30044; MetaNetX MNXR96093

95. L-aspartate oxidase (ASPO6), EC 1.4.3.16
   L-Aspartate + O2 → Hydrogen peroxide + H+ + Iminoaspartate  (cytosol)
   Genes: IHANNKHC_02928
   Rhea 25876, 25877; KEGG R00481; MetaNetX MNXR96094

96. 6-carboxyhexanoate-CoA ligase (CHCOAL), EC 6.2.1.14
   ATP + CoA + Pimelate → AMP + Pimeloyl-CoA + Diphosphate  (cytosol)
   Rhea 14781, 14782; KEGG R03209; MetaNetX MNXR96667

97. Chorismate pyruvate lyase (CHRPL), EC 4.1.3.40
   Chorismate → 4-Hydroxybenzoate + Pyruvate  (cytosol)
   Genes: IHANNKHC_02781 or IHANNKHC_04334
   Rhea 16505, 16506; KEGG R01302; MetaNetX MNXR96711

98. Cob I yrinate a c diamide adenosyltransferase 1 (COB1NDAAT1)
   ATP + Cob-I-yrinate-a-c-diamide + H+ ⇌ Adenosyl-cobyrinate-a-c-diamide + Inorganic triphosphate  (cytosol)
   Genes: IHANNKHC_00170 or IHANNKHC_03476
   MetaNetX MNXR96816

99. Cob I yrinate a c diamide adenosyltransferase 2 (COB1NDAAT2)
   ATP + Cob-I-yrinate-a-c-diamide + H2O → Adenosyl-cobyrinate-a-c-diamide + Phosphate + Diphosphate  (cytosol)
   MetaNetX MNXR96817

100. 3,4-Dihydroxy-2-butanone-4-phosphate synthase (DB4PS), EC 4.1.99.12
   D-Ribulose 5-phosphate → 3,4-dihydroxy-2-butanone 4-phosphate + Formate  (cytosol)
   Genes: IHANNKHC_01399
   KEGG R07281; MetaNetX MNXR97178

101. Riboflavin synthase (RBFSa), EC 2.5.1.78, 2.5.1.9
   4-(1-D-Ribitylamino)-5-aminouracil + 3,4-dihydroxy-2-butanone 4-phosphate → 6,7-Dimethyl-8-(1-D-ribityl)lumazine + 2 H2O + Phosphate  (cytosol)
   Genes: IHANNKHC_00373 or IHANNKHC_03277 or IHANNKHC_04599
   KEGG R04457; MetaNetX MNXR97501

102. Riboflavin synthase (RBFSb), EC 2.5.1.9
   2 6,7-Dimethyl-8-(1-D-ribityl)lumazine → 4-(1-D-Ribitylamino)-5-aminouracil + Riboflavin C17H20N4O6  (cytosol)
   Genes: IHANNKHC_00373 or IHANNKHC_03277 or IHANNKHC_04599
   Rhea 20772, 20773; KEGG R00066; MetaNetX MNXR103430

103. Flavin reductase (FLVR), EC 1.5.1.30, 1.5.1.41
   H+ + NADPH + Riboflavin C17H20N4O6 → NADP+ + Reduced riboflavin  (cytosol)
   Genes: IHANNKHC_04222 or (IHANNKHC_03730 and IHANNKHC_03731)
   Rhea 19377, 19378; KEGG R05707; MetaNetX MNXR99601

104. Flavin reductase (NAD) (FLVRx), EC 1.5.1.36, 1.5.1.41
   H+ + NADH + Riboflavin C17H20N4O6 → NAD+ + Reduced riboflavin  (cytosol)
   Genes: IHANNKHC_04222
   Rhea 31455, 31456; KEGG R09750; MetaNetX MNXR99602

105. Riboflavin kinase (RBFK), EC 2.7.1.26
   ATP + Riboflavin C17H20N4O6 → ADP + FMN C17H19N4O9P + H+  (cytosol)
   Genes: IHANNKHC_01179
   Rhea 14357, 14358; KEGG R00549; MetaNetX MNXR103429

106. FMN adenylyltransferase (FMNAT), EC 2.7.7.2
   ATP + FMN C17H19N4O9P + H+ → FAD + Diphosphate  (cytosol)
   Genes: IHANNKHC_01179 or IHANNKHC_02274
   Rhea 17237, 17238; KEGG R00161; MetaNetX MNXR95501

107. FMN reductase (FMNRx), EC 1.5.1.-, 1.5.1.36, 1.5.1.39, 1.5.1.41, 1.5.1.42
   FMN C17H19N4O9P + H+ + NADH → Reduced FMN + NAD+  (cytosol)
   Genes: IHANNKHC_02711 or IHANNKHC_04222
   Rhea 21620, 21621; KEGG R05705; MetaNetX MNXR99607

108. FMN reductase (FMNRx2), EC 1.5.1.-, 1.5.1.38, 1.5.1.39
   FMN C17H19N4O9P + H+ + NADPH → Reduced FMN + NADP+  (cytosol)
   Genes: IHANNKHC_02711 or IHANNKHC_04222 or IHANNKHC_04519 or (IHANNKHC_03730 and IHANNKHC_03731)
   Rhea 21624, 21625; KEGG R05706; MetaNetX MNXR99597

109. 2 3 dihydroxybenzoylserine hydrolase (DHBSH_1)
   2,3-dihydroxybenzoylserine + H2O → 2,3-Dihydroxybenzoate + L-Serine  (cytosol)
   MetaNetX MNXR97370

110. 2,3-dihydro-2,3-dihydroxybenzoate dehydrogenase (DHBD), EC 1.3.1.28
   2,3-Dihydro-2,3-dihydroxybenzoate + NAD+ ⇌ 2,3-Dihydroxybenzoate + H+ + NADH  (cytosol)
   Genes: IHANNKHC_04655
   Rhea 23824, 23825; KEGG R01505; MetaNetX MNXR97368

111. 1-Deoxy-D-xylulose kinase (DXYLK), EC 2.7.1
   ATP + 1-deoxy-D-xylulose → ADP + 1-deoxy-D-xylulose 5-phosphate + H+  (cytosol)
   Genes: IHANNKHC_00294
   Rhea 27990, 27991; MetaNetX MNXR97832

112. Erythrose 4-phosphate dehydrogenase (E4PD), EC 1.2.1.72
   D-Erythrose 4-phosphate + H2O + NAD+ ⇌ 4-Phospho-D-erythronate + 2 H+ + NADH  (cytosol)
   Genes: IHANNKHC_00852 or IHANNKHC_01906
   Rhea 12056, 12057; KEGG R01825; MetaNetX MNXR97842

113. Erythronate 4-phosphate (4per) dehydrogenase (PERD), EC 1.1.1.290
   4-Phospho-D-erythronate + NAD+ ⇌ H+ + NADH + 2-Oxo-3-hydroxy-4-phosphobutanoate  (cytosol)
   Genes: IHANNKHC_02225
   Rhea 18829, 18830; KEGG R04210; MetaNetX MNXR102495

114. FAD reductase (FADRx), EC 1.5.1.36, 1.5.1.37, 1.5.1.45
   FAD + H+ + NADH → FADH2 + NAD+  (cytosol)
   Genes: IHANNKHC_04222
   Rhea 30147, 30148; KEGG R09748; MetaNetX MNXR99215

115. FAD reductase (FADRx2), EC 1.5.1.30, 1.5.1.45
   FAD + H+ + NADPH → FADH2 + NADP+  (cytosol)
   Genes: IHANNKHC_03730 and IHANNKHC_03731
   Rhea 30151, 30152; KEGG R09520; MetaNetX MNXR99216

116. Fe(III) reduction (FE3Ri)
   FADH2 + 2 Iron (Fe3+) → FAD + 2 Fe2+ + 2 H+  (cytosol)
   Genes: IHANNKHC_04222
   Rhea 30155, 30156; MetaNetX MNXR99524

117. GDP diphosphokinase (GDPDPK), EC 2.7.6.5
   ATP + GDP → AMP + H+ + Guanosine 3',5'-bis(diphosphate)  (cytosol)
   Genes: IHANNKHC_01349 or IHANNKHC_02382 or IHANNKHC_03744
   Rhea 28098, 28099; MetaNetX MNXR100088

118. Guanosine-3',5'-bis(diphosphate) 3'-diphosphatase (PPGPPDP), EC 3.1.7.2
   H2O + Guanosine 3',5'-bis(diphosphate) → GDP + Diphosphate  (cytosol)
   Genes: IHANNKHC_01349 or IHANNKHC_02382
   Rhea 14253, 14254; KEGG R00336; MetaNetX MNXR103109

119. Glutathione hydralase (periplasmic) (GTHRDHpp), EC 3.4.19.13
   Reduced glutathione + H2O → Cys Gly + L-Glutamate  (periplasm)
   Genes: IHANNKHC_00620
   Rhea 28807, 28808; KEGG R00494; MetaNetX MNXR100136

120. GTP cyclohydrolase I (GTPCI), EC 3.5.4.16
   GTP + H2O → 2-Amino-4-hydroxy-6-(erythro-1,2,3-trihydroxypropyl)dihydropteridine triphosphate + Formate + H+  (cytosol)
   Genes: IHANNKHC_04152
   Rhea 17473, 17474; KEGG R00424; MetaNetX MNXR100453

121. Dihydroneopterin triphosphate pyrophosphatase (DNTPPA), EC 3.6.1.67
   2-Amino-4-hydroxy-6-(erythro-1,2,3-trihydroxypropyl)dihydropteridine triphosphate + H2O → Dihydroneopterin monophosphate + H+ + Diphosphate  (cytosol)
   Genes: IHANNKHC_00788 or IHANNKHC_01111 or IHANNKHC_01990 or IHANNKHC_03355 or IHANNKHC_04245
   Rhea 25302, 25303; KEGG R04638; MetaNetX MNXR97680

122. Dihydroneopterin monophosphate dephosphorylase (DNMPPA), EC 3.6.1.-
   Dihydroneopterin monophosphate + H2O → Dihydroneopterin + Phosphate  (cytosol)
   Genes: IHANNKHC_00788 or IHANNKHC_02023 or IHANNKHC_04245
   Rhea 25306, 25307; KEGG R04621; MetaNetX MNXR126238

123. Dihydroneopterin aldolase reversible (DHNPA2r), EC 4.1.2.25
   Dihydroneopterin ⇌ 6-hydroxymethyl dihydropterin + Glycolaldehyde  (cytosol)
   Genes: IHANNKHC_01408
   Rhea 10540, 10541; KEGG R03504; MetaNetX MNXR125603

124. 6-hydroxymethyl-dihydropterin pyrophosphokinase (HPPK2), EC 2.7.6.3
   6-hydroxymethyl dihydropterin + ATP → 6-hydroxymethyl-dihydropterin pyrophosphate + AMP + H+  (cytosol)
   Genes: IHANNKHC_01046
   Rhea 11412, 11413; KEGG R03503; MetaNetX MNXR100694

125. GTP cyclohydrolase II (25drapp) (GTPCII2), EC 3.5.4.25
   GTP + 3 H2O → 2,5-Diamino-6-(ribosylamino)-4-(3H)-pyrimidinone 5'-phosphate + Formate + 2 H+ + Diphosphate  (cytosol)
   Genes: IHANNKHC_03467
   Rhea 23704, 23705; KEGG R00425; MetaNetX MNXR100455

126. Diaminohydroxyphosphoribosylaminopryrimidine deaminase (25drapp) (DHPPDA2), EC 3.5.4.26
   2,5-Diamino-6-(ribosylamino)-4-(3H)-pyrimidinone 5'-phosphate + H2O + H+ → 5-Amino-6-(5'-phosphoribosylamino)uracil + Ammonium  (cytosol)
   Genes: IHANNKHC_00372
   Rhea 21868, 21869; KEGG R03459; MetaNetX MNXR97435

127. 5-amino-6-(5-phosphoribosylamino)uracil reductase (APRAUR), EC 1.1.1.193
   5-Amino-6-(5'-phosphoribosylamino)uracil + H+ + NADPH → 5-Amino-6-(5'-phosphoribitylamino)uracil + NADP+  (cytosol)
   Genes: IHANNKHC_00372
   Rhea 17845, 17846; KEGG R03458; MetaNetX MNXR95898

128. Pyrimidine phosphatase (PMDPHT), EC 3.1.3.-, 3.1.3.104
   5-Amino-6-(5'-phosphoribitylamino)uracil + H2O → 4-(1-D-Ribitylamino)-5-aminouracil + Phosphate  (cytosol)
   Genes: IHANNKHC_03100 or IHANNKHC_03277 or IHANNKHC_03968 or IHANNKHC_04251 or IHANNKHC_04358
   Rhea 25197, 25198; KEGG R07280; MetaNetX MNXR96145

129. GTP diphosphokinase (GTPDPK), EC 2.7.6.5
   ATP + GTP → AMP + Guanosine 3'-diphosphate 5'-triphosphate + H+  (cytosol)
   Genes: IHANNKHC_01349 or IHANNKHC_03744
   Rhea 22088, 22089; KEGG R00429; MetaNetX MNXR100457

130. Guanosine 3'-diphosphate 5'-triphosphate 3'-diphosphatase (GDPTPDP), EC 3.1.7.2
   Guanosine 3'-diphosphate 5'-triphosphate + H2O → GTP + Diphosphate  (cytosol)
   Genes: IHANNKHC_02382
   Rhea 33055, 33056; MetaNetX MNXR100094

131. Guanosine-5'-triphosphate,3'-diphosphate diphosphatase (GTPDPDP), EC 3.6.1.11, 3.6.1.40
   Guanosine 3'-diphosphate 5'-triphosphate + H2O → H+ + Phosphate + Guanosine 3',5'-bis(diphosphate)  (cytosol)
   Genes: IHANNKHC_01821 or IHANNKHC_04581
   Rhea 13073, 13074; KEGG R03409; MetaNetX MNXR100099

132. Hydroxyethylthiazole kinase (HETZK), EC 2.7.1.50
   4-Methyl-5-(2-hydroxyethyl)-thiazole + ATP → 4-Methyl-5-(2-phosphoethyl)-thiazole + ADP + H+  (cytosol)
   Genes: IHANNKHC_00248
   Rhea 24212, 24213; KEGG R04448; MetaNetX MNXR100611

133. Hydroxymethylpyrimidine kinase (ATP) (HMPK1), EC 2.7.1.49
   4-Amino-5-hydroxymethyl-2-methylpyrimidine + ATP → 4-Amino-2-methyl-5-phosphomethylpyrimidine + ADP + H+  (cytosol)
   Genes: IHANNKHC_00247 or IHANNKHC_01759 or IHANNKHC_04626
   MetaNetX MNXR143164

134. Isochorismate synthase (ICHORS), EC 5.4.4.2
   Chorismate ⇌ Isochorismate  (cytosol)
   Rhea 18985, 18986; KEGG R01717; MetaNetX MNXR100784

135. Isochorismatase (ICHORT), EC 3.3.2.1
   H2O + Isochorismate → 2,3-Dihydro-2,3-dihydroxybenzoate + Pyruvate  (cytosol)
   Genes: IHANNKHC_01380
   Rhea 11112, 11113; KEGG R03037; MetaNetX MNXR100785

136. Lipoate-ATP adenylate transferase (LIPATPT), EC 2.7.7.63, 6.3.1.20
   ATP + Lipoate + H+ → Lipoyl-AMP + Diphosphate  (cytosol)
   Genes: IHANNKHC_04070
   Rhea 12913, 12914; KEGG R07770; MetaNetX MNXR101081

137. Lipoyl-adenylate protein ligase (LIPAMPL)
   Lipoyl-AMP → AMP + Lipoate (protein bound)  (cytosol)
   Genes: IHANNKHC_04070
   MetaNetX MNXR101080

138. L threonine kinase (LTHRK), EC 2.7.1.177
   ATP + L-Threonine → ADP + H+ + L-Threonine O-3-phosphate  (cytosol)
   Genes: IHANNKHC_01610
   Rhea 33707, 33708; KEGG R06531; MetaNetX MNXR101251

139. 3-methyl-2-oxobutanoate hydroxymethyltransferase (MOHMT), EC 2.1.2.11
   3-Methyl-2-oxobutanoate + H2O + 5,10-Methylenetetrahydrofolate → 2-Dehydropantoate + 5,6,7,8-Tetrahydrofolate  (cytosol)
   Genes: IHANNKHC_01047
   Rhea 11824, 11825; KEGG R01226; MetaNetX MNXR101702

140. 2-dehydropantoate 2-reductase (DPR), EC 1.1.1.169
   2-Dehydropantoate + H+ + NADPH → NADP+ + (R)-Pantoate  (cytosol)
   Genes: IHANNKHC_00066 or IHANNKHC_00383 or IHANNKHC_04083 or IHANNKHC_04584
   Rhea 16233, 16234; KEGG R02472; MetaNetX MNXR97779

141. NAD diphosphatase (NADDP), EC 3.6.1.22, 3.6.1.9
   H2O + NAD+ → AMP + 2 H+ + NMN  (cytosol)
   Genes: IHANNKHC_01757 or IHANNKHC_04351 or IHANNKHC_04670
   Rhea 11800, 11801; KEGG R00103; MetaNetX MNXR101861

142. Nicotinamide-nucleotide adenylyltransferase (NMNAT), EC 2.7.7.1, 2.7.7.18
   ATP + H+ + NMN → NAD+ + Diphosphate  (cytosol)
   Genes: IHANNKHC_01218 or IHANNKHC_03783
   Rhea 21360, 21361; KEGG R00137; MetaNetX MNXR95841

143. Nicotinamide-nucleotide amidase (NMNDA), EC 3.5.1.42
   H2O + NMN → Ammonium + Nicotinate D-ribonucleotide  (cytosol)
   Genes: IHANNKHC_03699
   Rhea 12400, 12401; KEGG R02322; MetaNetX MNXR101969

144. NMN nucleosidase (NMNN), EC 3.2.2.14
   H2O + NMN → H+ + Nicotinamide + Alpha-D-Ribose 5-phosphate  (cytosol)
   MetaNetX MNXR101971

145. Nicotinamidase (NNAM), EC 3.5.1.19
   H2O + Nicotinamide → Nicotinate + Ammonium  (cytosol)
   Genes: IHANNKHC_01903
   Rhea 14545, 14546; KEGG R01268; MetaNetX MNXR101977

146. Nicotinic acid mononucleotide pyrophosphorylase (NAMNPP), EC 6.3.4.21
   ATP + H2O + Nicotinate + 5-Phospho-alpha-D-ribose 1-diphosphate → ADP + Nicotinate D-ribonucleotide + Phosphate + Diphosphate  (cytosol)
   Genes: IHANNKHC_02706
   Rhea 36163, 36164; KEGG R01724; MetaNetX MNXR101909

147. NAD kinase (NADK), EC 2.7.1.23
   ATP + NAD+ → ADP + H+ + NADP+  (cytosol)
   Genes: IHANNKHC_02922
   Rhea 18629, 18630; KEGG R00104; MetaNetX MNXR101882

148. NAD nucleosidase (NADN), EC 3.2.2.5, 3.2.2.6, 3.5.1.-
   H2O + NAD+ → ADPribose + H+ + Nicotinamide  (cytosol)
   Rhea 16301, 16302; KEGG R00102; MetaNetX MNXR101888

149. NAD synthase (nh3) (NADS1), EC 6.3.1.5, 6.3.5.1
   ATP + Deamino-NAD+ + Ammonium → AMP + H+ + NAD+ + Diphosphate  (cytosol)
   Genes: IHANNKHC_01581
   Rhea 21188, 21189; KEGG R00189; MetaNetX MNXR101897

150. Nmn hydrolysis (NMNR), EC 3.1.3.-, 3.1.3.5
   H2O + NMN → Phosphate + N Ribosylnicotinamide  (extracellular space)
   Genes: IHANNKHC_03732
   Rhea 30815, 30816; KEGG R02323; MetaNetX MNXR101970

151. Pyridoxamine kinase (PYDAMK), EC 2.7.1.35
   ATP + Pyridoxamine → ADP + H+ + Pyridoxamine 5'-phosphate  (cytosol)
   Genes: IHANNKHC_04626
   Rhea 25104, 25105; KEGG R02493; MetaNetX MNXR103357

152. Ribosylnicotinamide kinase (RNMK), EC 2.7.1.22
   ATP + N Ribosylnicotinamide → ADP + H+ + NMN  (cytosol)
   Genes: IHANNKHC_01218
   Rhea 14017, 14018; KEGG R02324; MetaNetX MNXR104069

153. Thiamine kinase (TMK), EC 2.7.1.89
   ATP + Thiamin → ADP + H+ + Thiamin monophosphate  (cytosol)
   Genes: IHANNKHC_02790
   MetaNetX MNXR138875

154. Tyrosine lyase (TYRL), EC 4.1.99.19
   S-Adenosyl-L-methionine + NADPH + L-Tyrosine → P-Cresol + 5'-Deoxyadenosine + Dehydroglycine + H+ + L-Methionine + NADP+  (cytosol)
   Genes: IHANNKHC_03857
   Rhea 26361, 26362; MetaNetX MNXR104993

Genes: IHANNKHC_00407, IHANNKHC_02815, IHANNKHC_01191, IHANNKHC_01190, IHANNKHC_01029, IHANNKHC_02781, IHANNKHC_04334, IHANNKHC_00566, IHANNKHC_01933, IHANNKHC_02790, IHANNKHC_01880, IHANNKHC_02662, IHANNKHC_04290, IHANNKHC_04231, IHANNKHC_04904, IHANNKHC_04673, IHANNKHC_04292, IHANNKHC_00372, IHANNKHC_01049, IHANNKHC_01347, IHANNKHC_02928, IHANNKHC_04291, IHANNKHC_01626, IHANNKHC_00170, IHANNKHC_03476, IHANNKHC_01777, IHANNKHC_00871, IHANNKHC_02362, IHANNKHC_01399, IHANNKHC_04294, IHANNKHC_04479, IHANNKHC_04655, IHANNKHC_00755, IHANNKHC_01158, IHANNKHC_02230, IHANNKHC_02454, IHANNKHC_02271, IHANNKHC_03842, IHANNKHC_04395, IHANNKHC_01408, IHANNKHC_02149, IHANNKHC_00379, IHANNKHC_01175, IHANNKHC_02686, IHANNKHC_00788, IHANNKHC_02023, IHANNKHC_04245, IHANNKHC_01111, IHANNKHC_01990, IHANNKHC_03355, IHANNKHC_01108, IHANNKHC_00066, IHANNKHC_00383, IHANNKHC_04083, IHANNKHC_04584, IHANNKHC_01017, IHANNKHC_00378, IHANNKHC_00294, IHANNKHC_00852, IHANNKHC_01906, IHANNKHC_04222, IHANNKHC_03730, IHANNKHC_03731, IHANNKHC_04149, IHANNKHC_00444, IHANNKHC_01772, IHANNKHC_02032, IHANNKHC_01179, IHANNKHC_02274, IHANNKHC_02711, IHANNKHC_04519, IHANNKHC_01033, IHANNKHC_01349, IHANNKHC_02382, IHANNKHC_03744, IHANNKHC_04809, IHANNKHC_01624, IHANNKHC_01044, IHANNKHC_04961, IHANNKHC_00698, IHANNKHC_04963, IHANNKHC_00620, IHANNKHC_00864, IHANNKHC_04152, IHANNKHC_03467, IHANNKHC_01821, IHANNKHC_04581, IHANNKHC_04333, IHANNKHC_00386, IHANNKHC_00248, IHANNKHC_04264, IHANNKHC_00247, IHANNKHC_01759, IHANNKHC_04626, IHANNKHC_01046, IHANNKHC_01380, IHANNKHC_02241, IHANNKHC_04178, IHANNKHC_04070, IHANNKHC_01610, IHANNKHC_01862, IHANNKHC_03719, IHANNKHC_03720, IHANNKHC_01047, IHANNKHC_01757, IHANNKHC_04351, IHANNKHC_04670, IHANNKHC_02922, IHANNKHC_01581, IHANNKHC_02706, IHANNKHC_01218, IHANNKHC_03783, IHANNKHC_03699, IHANNKHC_03732, IHANNKHC_01903, IHANNKHC_01102, IHANNKHC_02135, IHANNKHC_02683, IHANNKHC_02234, IHANNKHC_04223, IHANNKHC_04229, IHANNKHC_00837, IHANNKHC_02269, IHANNKHC_01048, IHANNKHC_04624, IHANNKHC_01064, IHANNKHC_01154, IHANNKHC_02940, IHANNKHC_04286, IHANNKHC_02225, IHANNKHC_03100, IHANNKHC_03277, IHANNKHC_03968, IHANNKHC_04251, IHANNKHC_04358, IHANNKHC_04942, IHANNKHC_02004, IHANNKHC_02396, IHANNKHC_01622, IHANNKHC_03970, IHANNKHC_04216, IHANNKHC_04267, IHANNKHC_02401, IHANNKHC_03806, IHANNKHC_04242, IHANNKHC_04272, IHANNKHC_00373, IHANNKHC_04599, IHANNKHC_04148, IHANNKHC_02270, IHANNKHC_00571, IHANNKHC_03726, IHANNKHC_03679, IHANNKHC_02273, IHANNKHC_02272, IHANNKHC_00375, IHANNKHC_03764, IHANNKHC_03857, IHANNKHC_03858, IHANNKHC_00381, IHANNKHC_01872, IHANNKHC_03856, IHANNKHC_00382, IHANNKHC_04674, IHANNKHC_01016, IHANNKHC_04266, IHANNKHC_04265, IHANNKHC_04668